One subsystem of 1343064.4 (emmamglass/PATHGENN), a genome-scale metabolic model of Staphylococcus aureus subsp. aureus ST772-MRSA-V: 14 reactions and 11 genes.
The model file names no subsystems; reactions are grouped by the subsystem or pathway that their identifiers have in BiGG, VMH, KEGG or MetaCyc, so a group may be only a fragment of its pathway.
Identifiers like sau:SA1924 are KEGG genes, often of other species, which seem to stand in for this genome's matching genes.

- 3-Oxo-2-methylpropanoate + H2O + NAD ⇌ Methylmalonate + NADH + 2 H+ in the cytosol. (S)-Methylmalonate semialdehyde:NAD+ oxidoreductase (EC 1.2.1.3), encoded by sau:SA1924 or sau:SA0162 or sue:SAOV_2023.
- L-Valine + 2-Oxoglutarate ⇌ 3-Methyl-2-oxobutanoate + L-Glutamate in the cytosol. Valine Transaminase (EC 2.6.1.42, 2.6.1.6), encoded by sau:SA0512.
- L-Isoleucine + 2-Oxoglutarate ⇌ 3MOP + L-Glutamate in the cytosol. Isoleucine Transaminase (EC 2.6.1.42), encoded by sau:SA0512.
- L-Leucine + 2-Oxoglutarate ⇌ 4MOP + L-Glutamate in the cytosol. BRANCHED-CHAINAMINOTRANSFERLEU-RXN (EC 2.6.1.42, 2.6.1.6, 2.6.1.67), encoded by sau:SA0512.
- TPP + H+ + 4MOP ⇌ 3-Methyl-1-hydroxybutyl-TPP + CO2 in the cytosol. 3-methyl-2-oxobutanoate dehydrogenase, 4-Methyl-2-oxopentanoate transforming (EC 1.2.4.4), encoded by sta:STHERM_c19760 or sux:SAEMRSA15_14380 or sar:SAR1594.
- TPP + H+ + 3MOP ⇌ 2-Methyl-1-hydroxybutyl-TPP + CO2 in the cytosol. 3-methyl-2-oxobutanoate dehydrogenase, 3-Methyl-2-oxopentanoate transforming (EC 1.2.4.4), encoded by sta:STHERM_c19760 or sux:SAEMRSA15_14380 or sar:SAR1594.
- TPP + H+ + 3-Methyl-2-oxobutanoate ⇌ CO2 + 2-Methyl-1-hydroxypropyl-TPP in the cytosol. 3-methyl-2-oxobutanoate dehydrogenase (EC 1.2.4.4), encoded by sta:STHERM_c19760 or sux:SAEMRSA15_14380 or sar:SAR1594.
- 2-Methyl-1-hydroxypropyl-TPP + Lipoamide ⇌ TPP + S-(2-Methylpropionyl)-dihydrolipoamide in the cytosol. 3-methyl-2-oxobutanoate dehydrogenase, 2-Methyl-1-hydroxypropyl-ThPP transforming (EC 1.2.4.4), encoded by sta:STHERM_c19760 or sux:SAEMRSA15_14380 or sar:SAR1594.
- CoA + S-(2-Methylpropionyl)-dihydrolipoamide ⇌ Isobutyryl-CoA + Dihydrolipoamide in the cytosol. Dihydrolipoyllysine-Residue (2-Methylpropanoyl)Transferase, Isobutyryl-Coa Forming (EC 2.3.1.168), encoded by sao:SAOUHSC_01611.
- (2R)-3-hydroxy-2-methylpropanoate + NAD ⇌ (2S)-2-methyl-3-oxopropanoate + NADH + H+ in the cytosol. 3-Hydroxy-2-methylpropanoate:NAD+ oxidoreductase (EC 1.1.1.31, 1.1.1.35), encoded by rhj:HZY79_16025.
- 2-Methylacetoacetyl-CoA + CoA ⇌ Acetyl-CoA + Propionyl-CoA in the cytosol. Acetyl-Coa C-Acyltransferase (EC 2.3.1.16, 2.3.1.9), encoded by sau:SA0223.
- Methacrylyl-CoA + H2O ⇌ (S)-3-Hydroxyisobutyryl-CoA in the cytosol. (S)-3-Hydroxyisobutyryl-CoA hydro-lyase (EC 4.2.1.17), encoded by dex:HWD60_13890.
- H2O + Dimethylacryloyl-CoA ⇌ 3-Hydroxyisovaleryl-CoA in the cytosol. Enoyl-Coa Hydratase, 3-Hydroxyisovaleryl-Coa Forming (EC 4.2.1.17), encoded by dex:HWD60_13890.
- 2-methyl-3-hydroxy-butyryl-CoA ⇌ Tiglyl-CoA + H2O in the cytosol. Unsaturated Acyl-Coa Hydratase (EC 4.2.1.17), encoded by dex:HWD60_13890.

Subsystem: Valine, leucine and isoleucine degradation